Glycolysis / Gluconeogenesis in uncultured Flavonifractor sp.
Subsystem of 1193534.0 (lanl/friendlyNets), a genome-scale metabolic model of uncultured Flavonifractor sp.. It holds 11 reactions and 18 genes.
The model file names no subsystems; reactions are grouped by the subsystem or pathway that their identifiers have in BiGG, VMH, KEGG or MetaCyc, so a group may be only a fragment of its pathway.

- Oxaloacetate + ATP => CO2 + Phosphoenolpyruvate + ADP in the cytosol. ATP:oxaloacetate carboxy-lyase (transphosphorylating;phosphoenolpyruvate-forming) (EC 4.1.1.49), encoded by SCI91156.1.
- 2-Phospho-D-glycerate <=> H2O + Phosphoenolpyruvate in the cytosol. 2-phospho-D-glycerate hydro-lyase (phosphoenolpyruvate-forming) (EC 4.2.1.11), encoded by SCJ78004.1.
- Glyceraldehyde3-phosphate + NAD + Phosphate <=> 1,3-Bisphospho-D-glycerate + NADH + H+ in the cytosol. D-Glyceraldehyde-3-phosphate:NAD+ oxidoreductase(phosphorylating) (EC 1.2.1.12, 1.2.1.59), encoded by SCJ63109.1 or SCJ72523.1.
- 3-Phosphoglycerate + ATP <=> ADP + 1,3-Bisphospho-D-glycerate in the cytosol. ATP:3-phospho-D-glycerate 1-phosphotransferase (EC 2.7.2.3), encoded by SCJ78066.1.
- Acetaldehyde + H2O + NAD => NADH + Acetate + 2 H+ in the cytosol. Acetaldehyde:NAD+ oxidoreductase (EC 1.2.1.3, 1.2.1.5), encoded by SCI81869.1.
- beta-D-Glucose 6-phosphate <=> D-fructose-6-phosphate in the cytosol. beta-D-Glucose 6-phosphate ketol-isomerase (EC 5.3.1.9), encoded by SCJ06626.1.
- NAD + L-Lactate <=> NADH + Pyruvate + H+ in the cytosol. (S)-Lactate:NAD+ oxidoreductase (EC 1.1.1.27), encoded by SCJ63240.1 or SCJ24887.1 or SCJ83163.1.
- ATP + Pyruvate => ADP + Phosphoenolpyruvate + H+ in the cytosol. ATP:pyruvate 2-O-phosphotransferase (EC 2.7.1.40), encoded by SCJ58467.1 or SCJ59742.1.
- Pyruvate + TPP + H+ => 2-Hydroxyethyl-ThPP + CO2 in the cytosol. pyruvate:thiamin diphosphate acetaldehydetransferase (decarboxylating) (EC 1.2.4.1, 2.2.1.6, 4.1.1.1), encoded by (SCJ21363.1 or SCJ21270.1) and (SCJ21239.1 or SCJ21323.1).
- Glyceraldehyde3-phosphate <=> Glycerone-phosphate in the cytosol. D-glyceraldehyde-3-phosphate aldose-ketose-isomerase (EC 5.3.1.1), encoded by SCJ78037.1.
- 2-Phospho-D-glycerate <=> 3-Phosphoglycerate in the cytosol. 2-Phospho-D-glycerate 2,3-phosphomutase (EC 5.4.2.1, 5.4.2.11, 5.4.2.12), encoded by SCJ78020.1.

Genes: SCI91156.1, SCJ58467.1, SCJ59742.1, SCJ63109.1, SCJ72523.1, SCI81869.1, SCJ06626.1, SCJ63240.1, SCJ24887.1, SCJ83163.1, SCJ78037.1, SCJ78066.1, SCJ78020.1, SCJ21363.1, SCJ21270.1, SCJ21239.1, SCJ21323.1, SCJ78004.1